A KEGG organism pathway
Organism: Saccharolobus solfataricus SARC-B (Prokaryotes > Archaea > Thermoproteota > Saccharolobus)
Genes are placed on KEGG's reference pathway by orthology. The organism may not use every step.

## Genes
  SULB_0226: elongation factor 1-alpha [K03231]
  tuf (SULB_1237): translation elongation factor EF-1 subunit alpha [K03231]
  SULB_0185: NMD protein affecting ribosome stability and mRNA decay [K07562]

The pathway described above: Nucleocytoplasmic transport - Saccharolobus solfataricus SARC-B
KEGG pathway ssol03013
Class: Genetic Information Processing > Translation

The exchange of molecules between the nucleus and cytoplasm is mediated through nuclear pore complexes (NPCs) embedded in the nuclear envelope. The NPC is composed of highly conserved, distinct structural modules: the inner pore ring, the cytoplasmic and nuclear rings as well as the cytoplasmic filaments and the nuclear basket. Nuclear transport receptors (e.g. importins and exportins) mediate translocation of cargos through the NPC. Cargo proteins harbouring a nuclear export signal (NES) bind to exportins and Ran-GTP to form an export complex in the nucleoplasm. Nuclear export of bulk mRNA is provided by the non-karyopherin transport proteins TAP-p15 in a Ran-GTP-independent manner. Several EJC factors are known to function in mRNA export.
